One subsystem of filtered-Reactions.tbl (DriesClose/Validation-PaRMMoSaHN), a genome-scale metabolic model of an organism or community that the file does not name: 6 reactions and 5 genes.

- H2O + NAD + p-Hydroxybenzaldehyde <=> 2 H+ + NADH + 4-Hydroxybenzoate in the cytosol. 4-hydroxybenzaldehyde:NAD+ oxidoreductase (EC 1.2.1.64), encoded by HFBJIN_04055 or HFBJIN_11770 or HFBJIN_13430 or HFBJIN_25270.
- H2O + NAD + Benzaldehyde <=> 2 H+ + NADH + Benzoate in the cytosol. Benzaldehyde:NAD+ oxidoreductase (EC 1.2.1.29), encoded by HFBJIN_04055 or HFBJIN_11770 or HFBJIN_13430 or HFBJIN_25270.
- H2O + NADP + p-Tolualdehyde <=> 2 H+ + NADPH + Toluate in the cytosol. p-Methylbenzaldehyde:NADP+ oxidoreductase (EC 1.2.1.7), encoded by HFBJIN_04055 or HFBJIN_10130 or HFBJIN_11770 or HFBJIN_13430 or HFBJIN_25270.
- H2O + NADP + o-Tolualdehyde <=> 2 H+ + NADPH + o-Toluate in the cytosol. rxn03934 (EC 1.2.1.7), encoded by HFBJIN_04055 or HFBJIN_10130 or HFBJIN_11770 or HFBJIN_13430 or HFBJIN_25270.
- H2O + NADP + m-Tolualdehyde <=> 2 H+ + NADPH + m-toluate in the cytosol. rxn03935 (EC 1.2.1.7), encoded by HFBJIN_04055 or HFBJIN_10130 or HFBJIN_11770 or HFBJIN_13430 or HFBJIN_25270.
- H2O + NAD + 3-Hydroxybenzaldehyde <=> 2 H+ + NADH + 3-Hydroxybenzoate in the cytosol. 3-hydroxybenzaldehyde:NAD+ oxidoreductase (EC 1.2.1.64), encoded by HFBJIN_04055 or HFBJIN_11770 or HFBJIN_13430 or HFBJIN_25270.

Genes: HFBJIN_04055, HFBJIN_11770, HFBJIN_13430, HFBJIN_25270, HFBJIN_10130

Subsystem: 1,4-dimethylbenzene degradation to 4-methylbenzoate